One subsystem of Lactobacillus pentosus MP-10 (Tjmoutinho/Lactobacillus), a genome-scale metabolic model of Lactiplantibacillus pentosus: 4 reactions and 2 genes.
The model file names no subsystems; reactions are grouped by the subsystem or pathway that their identifiers have in BiGG, VMH, KEGG or MetaCyc, so a group may be only a fragment of its pathway.

reaction | equation | compartment | EC | gene rule | PMID
rxn07875 | H2O + NAD + Geranial <=> NADH + 2 H+ + Geranic acid | cytosol | 1.2.1.-, 1.2.1.86 | 1028490_._4_._peg_._2684 | -
3-hydroxy-3-(4-methylpent-3-en-1-yl)glutaryl-CoA acetate-lyase (7-methyl-3-oxooct-6-enoyl-CoA-forming) | 3-Hydroxy-3-(4-methylpent-3-en-1-yl)glutaryl-CoA <=> Acetate + 7-Methyl-3-oxo-6-octenoyl-CoA | cytosol | 4.1.3.26, 4.1.3.4 | 1028490_._4_._peg_._3606 | -
rxn07876 | H2O + NAD + (R)-(+)-Citronellal <=> NADH + 2 H+ + Citronellate | cytosol | 1.2.1.- | 1028490_._4_._peg_._2684 | -
rxn07885 | H2O + NAD + (S)-(-)-Citronellal <=> NADH + 2 H+ + Citronellate | cytosol | 1.2.1.- | 1028490_._4_._peg_._2684 | -

Subsystem: Geraniol degradation